Galactose metabolism in Staphylococcus aureus subsp. aureus N315
Subsystem of 158879.11 (emmamglass/PATHGENN), a genome-scale metabolic model of Staphylococcus aureus subsp. aureus N315. It holds 13 reactions and 21 genes.
The model file names no subsystems; reactions are grouped by the subsystem or pathway that their identifiers have in BiGG, VMH, KEGG or MetaCyc, so a group may be only a fragment of its pathway.
Gene identifiers with a prefix, such as sau:SA0238, appear to be sequence matches in KEGG and can belong to other species.

1. Protein-N(pai)-phosphohistidine:sugar N(pai)-phosphotransferase (rxn06934_c), EC 2.7.1.69
   Dulcose + Protein N-pros-phosphohistidine <-> Galactitol 1-phosphate + Protein histidine  (cytosol)
   Genes: sau:SA0238 or sau:SA0237 or sau:SA0236

2. Protein-N(pai)-phosphohistidine:sugar N(pai)-phosphotransferase (rxn15459_c), EC 2.7.1.69
   beta-Lactose + Protein N-pros-phosphohistidine <-> Lactose-6-phosphate + Protein histidine  (cytosol)
   Genes: sac:SACOL2181 or sau:SA1993 or scv:A4G25_04595

3. Lactose 6-phosphate 6-phosphogalactohydrolase (rxn02332_c), EC 3.2.1.85
   H2O + Lactose-6-phosphate <-> beta-D-Glucose + 6-Phospho-D-galactose  (cytosol)
   Genes: sau:SA1991

4. D-Galactose 6-phosphate ketol-isomerase (rxn02318_c), EC 5.3.1.26
   6-Phospho-D-galactose <-> D-Tagatose 6-phosphate  (cytosol)
   Genes: sau:SA1996 or sau:SA1997

5. ATP:D-tagatose-6-phosphate 1-phosphotransferase (rxn33087_c), EC 2.7.1.11, 2.7.1.144, 2.7.1.56
   D-Tagatose 6-phosphate + ATP <-> ADP + H+ + D-Tagatose 1,6-biphosphate  (cytosol)
   Genes: sau:SA1995 or sah:SaurJH1_1789

6. D-Tagatose 1,6-Bisphosphate D-Glyceraldehyde-3-Phosphate-Lyase (Glycerone-Phosphate-Forming) (rxn00787_c), EC 4.1.2.40
   D-Tagatose 1,6-biphosphate <-> Glycerone-phosphate + Glyceraldehyde3-phosphate  (cytosol)
   Genes: sau:SA1994

7. CTP:D-Tagatose 6-phosphate 1-phosphotransferase (rxn32803_c), EC 2.7.1.11
   CTP + D-Tagatose 6-phosphate <-> H+ + CDP + D-Tagatose 1,6-biphosphate  (cytosol)
   Genes: sah:SaurJH1_1789

8. ITP:D-Tagatose 6-phosphate 1-phosphotransferase (rxn32571_c), EC 2.7.1.11
   ITP + D-Tagatose 6-phosphate <-> H+ + IDP + D-Tagatose 1,6-biphosphate  (cytosol)
   Genes: sah:SaurJH1_1789

9. UTP:D-Tagatose 6-phosphate 1-phosphotransferase (rxn32492_c), EC 2.7.1.11
   UTP + D-Tagatose 6-phosphate <-> UDP + H+ + D-Tagatose 1,6-biphosphate  (cytosol)
   Genes: sah:SaurJH1_1789

10. 4-epimerase (rxn38829_c), EC 5.1.3.2
   UDP-glucose <-> UDP-galactose  (cytosol)
   Genes: dtm:BJL86_2650 or sau:SA0123 or baco:OXB_0094 or nid:NPIRD3C_0021 or puv:PUV_23990 or sau:SA0157

11. Sucrose Alpha-Glucohydrolase (rxn33488_c), EC 3.2.1.10, 3.2.1.20, 3.2.1.26
   Sucrose + H2O <-> D-Fructose + ALPHA-D-GLUCOSE  (cytosol)
   Genes: dco:SAMEA4475696_1400 or sau:SA1846 or sau:SA1338

12. Stachyose Fructohydrolase (rxn33560_c), EC 3.2.1.26
   Stachyose + H2O <-> Manninotriose + D-Fructose  (cytosol)
   Genes: sau:SA1846

13. Raffinose Fructohydrolase (rxn31954_c), EC 3.2.1.26
   Melitose + H2O <-> Melibiose + D-Fructose  (cytosol)
   Genes: sau:SA1846